Pathway: Metabolic pathways - Lolium rigidum (rigid ryegrass) (part 11 of 11)
KEGG pathway lrd01100
Organism: Lolium rigidum (rigid ryegrass) (Eukaryotes > Plants > Monocots > Grass family)
Genes are placed on KEGG's reference pathway by orthology. The organism may not use every step.

[Further reactions]
Glutaminyl-tRNA <=> L-Glutamyl-tRNA(Gln). Glutaminyl-tRNA + L-Glutamate + Orthophosphate + ADP <=> L-Glutamyl-tRNA(Gln) + L-Glutamine + ATP + H2O (R03905, EC 6.3.5.7). Catalysed by aspartyl-tRNA(Asn)/glutamyl-tRNA(Gln) amidotransferase subunit A: 124674986; aspartyl-tRNA(Asn)/glutamyl-tRNA(Gln) amidotransferase subunit B: 124652478, 124677035; aspartyl-tRNA(Asn)/glutamyl-tRNA(Gln) amidotransferase subunit C: 124699901, 124700097.
1,4-beta-D-Xylan <=> UDP-D-xylose. UDP-D-xylose + 1,4-beta-D-Xylan <=> UDP + 1,4-beta-D-Xylan (R03928, EC 2.4.2.24). Catalysed by 1,4-beta-D-xylan synthase: 124653090.
3'-CMP <=> Cytidine. 3'-CMP + H2O <=> Cytidine + Orthophosphate (R02370, EC 3.1.3.6). Catalysed by 5'/3'-nucleotidase: 124665406, 124677566.
3-Hydroxyisovaleryl-CoA <=> 3-Methylcrotonyl-CoA. 3-Hydroxyisovaleryl-CoA <=> 3-Methylcrotonyl-CoA + H2O (R04137, EC 4.2.1.17). Catalysed by enoyl-CoA hydratase: 124681296, 124698236, 124702337, 124702340.
Globoside <=> alpha-D-Galactosyl-(1->4)-beta-D-galactosyl-(1->4)-beta-D-glucosyl-(1<->1)-ceramide. alpha-D-Galactosyl-(1->4)-beta-D-galactosyl-(1->4)-beta-D-glucosyl-(1<->1)-ceramide + N-Acetyl-D-galactosamine <=> Globoside + H2O (R04184, EC 3.2.1.52). Catalysed by hexosaminidase: 124670264, 124706939.
alpha-D-Galactosyl-(1->4)-beta-D-galactosyl-(1->4)-beta-D-glucosyl-(1<->1)-ceramide <=> Lactosylceramide. alpha-D-Galactosyl-(1->4)-beta-D-galactosyl-(1->4)-beta-D-glucosyl-(1<->1)-ceramide + H2O <=> D-Galactose + Lactosylceramide (R03618, EC 3.2.1.22). Catalysed by alpha-galactosidase: 124672501, 124672989, 124674140, 124705701, 124705711, 124705714.
(2S,3S)-3-Hydroxy-2-methylbutanoyl-CoA <=> 2-Methylbut-2-enoyl-CoA. (2S,3S)-3-Hydroxy-2-methylbutanoyl-CoA <=> 2-Methylbut-2-enoyl-CoA + H2O (R04204, EC 4.2.1.17). Catalysed by enoyl-CoA hydratase: 124681296, 124698236, 124702337, 124702340.
2-Methylbut-2-enoyl-CoA <=> (S)-2-Methylbutanoyl-CoA. (S)-2-Methylbutanoyl-CoA + Acceptor <=> 2-Methylbut-2-enoyl-CoA + Reduced acceptor (R03172, EC 1.3.8.7). Catalysed by acyl-CoA dehydrogenase: 124677246.
2-Aminoethylphosphonate <=> CMP-2-aminoethylphosphonate. CTP + 2-Aminoethylphosphonate <=> Diphosphate + CMP-2-aminoethylphosphonate (R04247, EC 2.7.7.14). Catalysed by ethanolamine-phosphate cytidylyltransferase: 124703265.
O-1-Alk-1-enyl-2-acyl-sn-glycero-3-phosphoethanolamine <=> 1-Alkenyl-2-acylglycerol. O-1-Alk-1-enyl-2-acyl-sn-glycero-3-phosphoethanolamine + H2O <=> 1-Alkenyl-2-acylglycerol + Ethanolamine phosphate (R07381, EC 3.1.4.3). Catalysed by phospholipase C: 124662381, 124688714, 124700071, 124708782.
O-1-Alk-1-enyl-2-acyl-sn-glycero-3-phosphoethanolamine <=> 2-Acyl-1-(1-alkenyl)-sn-glycero-3-phosphate. O-1-Alk-1-enyl-2-acyl-sn-glycero-3-phosphoethanolamine + H2O <=> 2-Acyl-1-(1-alkenyl)-sn-glycero-3-phosphate + Ethanolamine (R07385, EC 3.1.4.4). Catalysed by phospholipase D1/2: 124656913, 124656914, 124657035, 124666233, 124686313, 124689590; phospholipase D3/4: 124684334.
Phosphatidylinositol-3,4,5-trisphosphate <=> 1-Phosphatidyl-D-myo-inositol 4,5-bisphosphate. Phosphatidylinositol-3,4,5-trisphosphate + H2O <=> 1-Phosphatidyl-D-myo-inositol 4,5-bisphosphate + Orthophosphate (R04513, EC 3.1.3.67). Catalysed by phosphatidylinositol-3,4,5-trisphosphate 3-phosphatase and dual-specificity protein phosphatase PTEN: 124654896, 124664128.
D-Galactosyl-N-acetyl-D-galactosaminyl-(N-acetylneuraminyl)-D-galactosyl-D-glucosylceramide <=> N-Acetyl-D-galactosaminyl-(N-acetylneuraminyl)-D-galactosyl-D-glucosylceramide. D-Galactosyl-N-acetyl-D-galactosaminyl-(N-acetylneuraminyl)-D-galactosyl-D-glucosylceramide + H2O <=> N-Acetyl-D-galactosaminyl-(N-acetylneuraminyl)-D-galactosyl-D-glucosylceramide + D-Galactose (R04633, EC 3.2.1.23). Catalysed by beta-galactosidase: 124707230.
N-Acetyl-D-galactosaminyl-(N-acetylneuraminyl)-D-galactosyl-D-glucosylceramide <=> GM3. N-Acetyl-D-galactosaminyl-(N-acetylneuraminyl)-D-galactosyl-D-glucosylceramide + H2O <=> GM3 + N-Acetyl-D-galactosamine (R04586, EC 3.2.1.52). Catalysed by hexosaminidase: 124670264, 124706939.
5-Hydroxyindoleacetaldehyde <=> 5-Hydroxyindoleacetate. 5-Hydroxyindoleacetaldehyde + NAD+ + H2O <=> 5-Hydroxyindoleacetate + H+ + NADH (R04903, EC 1.2.1.3). Catalysed by aldehyde dehydrogenase (NAD+): 124651603, 124652385, 124676766, 124676847, 124685338, 124687486, 124687521, 124688244, 124692476, 124707393; aldehyde dehydrogenase family 7 member A1: 124652846, 124657737.
5-Hydroxykynurenamine <=> 5-Hydroxykynurenine. 5-Hydroxykynurenamine + CO2 <=> 5-Hydroxykynurenine (R04909, EC 4.1.1.28). Catalysed by aromatic-L-amino-acid/L-tryptophan decarboxylase: 124654969, 124654976, 124654986, 124654996, 124658894, 124677694, 124678760, 124680876, 124683164, 124686961, 124689943.
L-Selenocystathionine <=> Selenohomocysteine. L-Selenocystathionine + H2O <=> Selenohomocysteine + Ammonia + Pyruvate (R04941, EC 4.4.1.13). Catalysed by cysteine-S-conjugate beta-lyase: 124685134.
L-Selenomethionine <=> Methaneselenol. L-Selenomethionine + H2O <=> Methaneselenol + Ammonia + 2-Oxobutanoate (R04770, EC 4.4.1.11). Catalysed by methionine-gamma-lyase: 124704866.
L-Selenomethionine <=> Se-Methylselenomethionine. S-Adenosyl-L-methionine + L-Selenomethionine <=> S-Adenosyl-L-homocysteine + Se-Methylselenomethionine (R04772, EC 2.1.1.12). Catalysed by methionine S-methyltransferase: 124697686, 124700876, 124708024.
L-Selenomethionine <=> Selenomethionyl-tRNA(Met). ATP + L-Selenomethionine + tRNA(Met) <=> AMP + Diphosphate + Selenomethionyl-tRNA(Met) (R04773, EC 6.1.1.10). Catalysed by methionyl-tRNA synthetase: 124697624, 124701752, 124701803.
GA1 <=> GA2. GA1 + H2O <=> GA2 + D-Galactose (R05112, EC 3.2.1.23). Catalysed by beta-galactosidase: 124707230.
GA2 <=> Lactosylceramide. GA2 + H2O <=> Lactosylceramide + N-Acetyl-D-galactosamine (R03492, EC 3.2.1.52). Catalysed by hexosaminidase: 124670264, 124706939.
Guanosine 3'-phosphate <=> Guanosine. Guanosine 3'-phosphate + H2O <=> Guanosine + Orthophosphate (R02148, EC 3.1.3.6). Catalysed by 5'/3'-nucleotidase: 124665406, 124677566.
trans-3-Chloroacrylic acid <=> trans-3-Chloroallyl aldehyde. trans-3-Chloroallyl aldehyde + H2O <=> trans-3-Chloroacrylic acid + 2 H+ (R05237, EC 1.2.1.3). Catalysed by aldehyde dehydrogenase (NAD+): 124651603, 124652385, 124676766, 124676847, 124685338, 124687486, 124687521, 124688244, 124692476, 124707393.
trans-3-Chloroallyl aldehyde <=> trans-3-Chloro-2-propene-1-ol. trans-3-Chloro-2-propene-1-ol + NAD+ <=> trans-3-Chloroallyl aldehyde + NADH + H+ (R05233, EC 1.1.1.1). Catalysed by alcohol dehydrogenase: 124660513, 124661031, 124687589; S-(hydroxymethyl)glutathione dehydrogenase / alcohol dehydrogenase: 124672806, 124673896, 124693431, 124693557, 124696260, 124696369, 124696372.
cis-3-Chloroacrylic acid <=> cis-3-Chloroallyl aldehyde. cis-3-Chloroallyl aldehyde + H2O <=> cis-3-Chloroacrylic acid + 2 H+ (R05238, EC 1.2.1.3). Catalysed by aldehyde dehydrogenase (NAD+): 124651603, 124652385, 124676766, 124676847, 124685338, 124687486, 124687521, 124688244, 124692476, 124707393.
cis-3-Chloroallyl aldehyde <=> cis-3-Chloro-2-propene-1-ol. cis-3-Chloro-2-propene-1-ol + NAD+ <=> cis-3-Chloroallyl aldehyde + NADH + H+ (R05234, EC 1.1.1.1). Catalysed by alcohol dehydrogenase: 124660513, 124661031, 124687589; S-(hydroxymethyl)glutathione dehydrogenase / alcohol dehydrogenase: 124672806, 124673896, 124693431, 124693557, 124696260, 124696369, 124696372.
Chloroacetic acid <=> Chloroacetaldehyde. Chloroacetaldehyde + NAD+ + H2O <=> Chloroacetic acid + NADH + H+ (R05286, EC 1.2.1.3). Catalysed by aldehyde dehydrogenase (NAD+): 124651603, 124652385, 124676766, 124676847, 124685338, 124687486, 124687521, 124688244, 124692476, 124707393.
cis-2-Chloro-4-carboxymethylenebut-2-en-1,4-olide <=> 2-Chloromaleylacetate. cis-2-Chloro-4-carboxymethylenebut-2-en-1,4-olide + H2O <=> 2-Chloromaleylacetate (R05511, EC 3.1.1.45). Catalysed by carboxymethylenebutenolidase: 124650141.
1-Phosphatidyl-1D-myo-inositol 3,5-bisphosphate <=> 1-Phosphatidyl-1D-myo-inositol 3-phosphate. ATP + 1-Phosphatidyl-1D-myo-inositol 3-phosphate <=> ADP + 1-Phosphatidyl-1D-myo-inositol 3,5-bisphosphate (R05802, EC 2.7.1.150). Catalysed by 1-phosphatidylinositol-3-phosphate 5-kinase: 124652306, 124655308.
Cyanidin <=> Leucocyanidin. Cyanidin + Succinate + CO2 + 2 H2O <=> Leucocyanidin + 2-Oxoglutarate + Oxygen + H+ (R05036, EC 1.14.20.4). Catalysed by anthocyanidin synthase: 124664469.
Leucocyanidin <=> Taxifolin. Leucocyanidin + 2-Oxoglutarate + Oxygen <=> Taxifolin + Succinate + CO2 + H2O (R05723, EC 1.14.20.4). Catalysed by anthocyanidin synthase: 124664469.
1-(1-Alkenyl)-sn-glycero-3-phosphoethanolamine <=> O-1-Alk-1-enyl-2-acyl-sn-glycero-3-phosphoethanolamine. O-1-Alk-1-enyl-2-acyl-sn-glycero-3-phosphoethanolamine + H2O <=> 1-(1-Alkenyl)-sn-glycero-3-phosphoethanolamine + Carboxylate (R07379, EC 3.1.1.4). Catalysed by TAG lipase / steryl ester hydrolase / phospholipase A2 / LPA acyltransferase: 124660607.
Typhasterol <=> Castasterone. Typhasterol + NADPH + H+ + Oxygen <=> Castasterone + NADP+ + H2O (R07470, EC 1.14.-.-). Catalysed by typhasterol/6-deoxotyphasterol 2alpha-hydroxylase: 124669345.
4-Fluoromuconolactone <=> 2-Maleylacetate. 4-Fluoromuconolactone + H2O <=> 2-Maleylacetate + Hydrofluoric acid (R08121, EC 3.1.1.45). Catalysed by carboxymethylenebutenolidase: 124650141.
N-Acetyl-D-galactosamine <=> N-Acetyl-alpha-D-galactosamine 1-phosphate. N-Acetyl-D-galactosamine + ATP <=> N-Acetyl-alpha-D-galactosamine 1-phosphate + ADP (R08967, EC 2.7.1.157). Catalysed by N-acetylgalactosamine kinase: 124680301.
Chlorophyll b <=> Chlorophyllide b. Chlorophyll b + H2O <=> Chlorophyllide b + Phytol (R09068, EC 3.1.1.14). Catalysed by chlorophyllase: 124669524.
Links Long-chain acyl-CoA and CoA. Long-chain acyl-CoA + H2O <=> Long-chain fatty acid + CoA (R09450, EC 3.1.2.2). Catalysed by acyl-coenzyme A thioesterase 1/2/4: 124670792, 124676523.
Leukotriene C4 <=> Leukotriene D4. Leukotriene C4 + H2O <=> Leukotriene D4 + L-Glutamate (R09875, EC 3.4.19.14). Catalysed by gamma-glutamyltranspeptidase / glutathione hydrolase / leukotriene-C4 hydrolase: 124664144, 124668460, 124671915, 124674771.
Linamarin <=> Acetone cyanohydrin. Linamarin + H2O <=> Acetone cyanohydrin + beta-D-Glucose (R10040, EC 3.2.1.21). Catalysed by beta-glucosidase: 124646426, 124652341, 124652466, 124653022, 124654084, 124654153, 124654468, 124654469, 124659150, 124659376, 124659377, 124659380, 124660347, 124661076, 124661078, 124661203, 124661204, 124662595, 124666402, 124674791, 124674792, 124676334, 124684214, 124701774; beta-glucosidase: 124650321, 124693174, 124704292, 124704297, 124704353, 124704354; beta-glucosidase: 124669654, 124673778, 124674291, 124674292, 124675210, 124678178, 124700199, 124700201, 124700202, 124700247, 124704019.
Very-long-chain (3R)-3-hydroxyacyl-CoA <=> Very-long-chain 3-oxoacyl-CoA. Very-long-chain (3R)-3-hydroxyacyl-CoA + NADP+ <=> Very-long-chain 3-oxoacyl-CoA + NADPH + H+ (R10826, EC 1.1.1.330). Catalysed by 17beta-estradiol 17-dehydrogenase / very-long-chain 3-oxoacyl-CoA reductase: 124647350, 124647829, 124647918, 124670795, 124671804, 124678114, 124689279, 124692690, 124695791, 124695800.
Very-long-chain (3R)-3-hydroxyacyl-CoA <=> Very-long-chain trans-2,3-dehydroacyl-CoA. Very-long-chain (3R)-3-hydroxyacyl-CoA <=> Very-long-chain trans-2,3-dehydroacyl-CoA + H2O (R10827, EC 4.2.1.134). Catalysed by very-long-chain (3R)-3-hydroxyacyl-CoA dehydratase: 124650367, 124650390, 124661668, 124662183, 124664471, 124668316.
1-Phosphatidyl-1D-myo-inositol 3,5-bisphosphate <=> 1-Phosphatidyl-1D-myo-inositol 5-phosphate. 1-Phosphatidyl-1D-myo-inositol 3,5-bisphosphate + H2O <=> 1-Phosphatidyl-1D-myo-inositol 5-phosphate + Orthophosphate (R10928, EC 3.1.3.95). Catalysed by myotubularin-related protein 1/2: 124659889, 124676765, 124677277.
(S)-2-Aminobutanoate <=> 2-Oxobutanoate. (S)-2-Aminobutanoate + 2-Oxoglutarate <=> 2-Oxobutanoate + L-Glutamate (R10991, EC 2.6.1.42). Catalysed by branched-chain amino acid aminotransferase: 124651985, 124654512, 124675805, 124676262, 124694291, 124694563, 124697030, 124706180.
(S)-2-Aminobutanoate <=> 2-Oxobutanoate. L-Alanine + 2-Oxobutanoate <=> Pyruvate + (S)-2-Aminobutanoate (R10992, EC 2.6.1.44). Catalysed by alanine-glyoxylate transaminase / (R)-3-amino-2-methylpropionate-pyruvate transaminase: 124695970, 124698211, 124698310, 124701555, 124706803, 124707676.
(S)-2-Aminobutanoate <=> gamma-L-Glutamyl-L-2-aminobutyrate. ATP + L-Glutamate + (S)-2-Aminobutanoate <=> ADP + Orthophosphate + gamma-L-Glutamyl-L-2-aminobutyrate (R10993, EC 6.3.2.2). Catalysed by glutamate---cysteine ligase: 124706655, 124707429.
gamma-L-Glutamyl-L-2-aminobutyrate <=> Ophthalmate. ATP + gamma-L-Glutamyl-L-2-aminobutyrate + Glycine <=> ADP + Orthophosphate + Ophthalmate (R10994, EC 6.3.2.3). Catalysed by glutathione synthase: 124653891.
1-Phosphatidyl-1D-myo-inositol 3,5-bisphosphate <=> 1-Phosphatidyl-1D-myo-inositol 3-phosphate. 1-Phosphatidyl-1D-myo-inositol 3,5-bisphosphate + H2O <=> 1-Phosphatidyl-1D-myo-inositol 3-phosphate + Orthophosphate (R12124, EC 3.1.3.-). Catalysed by phosphatidylinositol 3,5-bisphosphate 5-phosphatase: 124685214, 124691249, 124701603.
Polyprenol <=> Dolichol. Dolichol + NADP+ <=> Polyprenol + NADPH + H+ (R12299, EC 1.3.1.94). Catalysed by 3-oxo-5-alpha-steroid 4-dehydrogenase 3 / polyprenol reductase: 124676635.
Dolichol <=> Dolichyl phosphate. CTP + Dolichol <=> CDP + Dolichyl phosphate (R01018, EC 2.7.1.108). Catalysed by dolichol kinase: 124693046.
Dolichal <=> ditrans,polycis-Polyprenal. Dolichal + NADP+ <=> ditrans,polycis-Polyprenal + NADPH + H+ (R13444, EC 1.3.1.94). Catalysed by 3-oxo-5-alpha-steroid 4-dehydrogenase 3 / polyprenol reductase: 124676635.
C22972 <=> C22966 + Hexadecanoic acid. C22972 + H2O <=> C22966 + Hexadecanoic acid (R12687, EC 3.-.-.-). Catalysed by GPI inositol-deacylase: 124655389.
C22966 <=> C22967. C22966 + H2O <=> C22967 + Unsaturated fatty acid (R13395, EC 3.1.1.-). Catalysed by post-GPI attachment to proteins factor 3: 124695376, 124701250.
Daidzin <=> Daidzein. Daidzin + H2O <=> Daidzein + beta-D-Glucose (R13051, EC 3.2.1.21). Catalysed by beta-glucosidase: 124650321, 124693174, 124704292, 124704297, 124704353, 124704354; beta-glucosidase: 124669654, 124673778, 124674291, 124674292, 124675210, 124678178, 124700199, 124700201, 124700202, 124700247, 124704019.
Acyl-[acyl-carrier protein] + Malonyl-[acyl-carrier protein] <=> 3-Oxoacyl-[acyl-carrier protein] + CO2 + Acyl-carrier protein (R02768, EC 2.3.1.179). Catalysed by 3-oxoacyl-[acyl-carrier-protein] synthase II: 124686705.

[Other genes on the map]
124677363: cytochrome b-c1 complex subunit Rieske, mitochondrial [K00411; EC 7.1.1.8]
124680365: cytochrome c1-2, heme protein, mitochondrial [K00413]
124652883: cytochrome b-c1 complex subunit 6-1, mitochondrial-like [K00416]
124681383: cytochrome b-c1 complex subunit 6-1, mitochondrial-like [K00416]
124681046: ATP synthase subunit a, chloroplastic [K02108]
124702104: ATP synthase subunit b', chloroplastic-like [K02109]
124702121: ATP synthase subunit b', chloroplastic-like [K02109]
124681045: ATP synthase subunit alpha, chloroplastic [K02111; EC 7.1.2.2, 7.2.2.1]
124697353: ATP synthase subunit beta, chloroplastic [K02112; EC 7.1.2.2, 7.2.2.1]
124693153: ATP synthase delta chain, chloroplastic-like [K02113]
124674185: ATP synthase subunit gamma, chloroplastic-like [K02115]
124676668: ATP synthase subunit gamma, chloroplastic [K02115]
124681500: ATP synthase subunit a [K02126]
124684122: F-type H+-transporting ATPase subunit alpha [K02132]
124659920: ATP synthase subunit beta, mitochondrial [K02133; EC 7.1.2.2]
124673935: F-type H+-transporting ATPase subunit delta [K02134]
124686167: F-type H+-transporting ATPase subunit epsilon [K02135]
124692971: F-type H+-transporting ATPase subunit O [K02137]
124673205: ATP synthase subunit d, mitochondrial-like [K02138]
124674815: ATP synthase subunit d, mitochondrial-like [K02138]
124681555: ATP synthase subunit d, mitochondrial-like [K02138]
124666260: uncharacterized protein LOC124666260 [K02140]
124669816: probable V-type proton ATPase subunit H [K02144]
124673721: probable V-type proton ATPase subunit H [K02144]
124681183: V-type proton ATPase catalytic subunit A [K02145; EC 7.1.2.2]
124667451: V-type H+-transporting ATPase subunit d [K02146]
124707596: V-type proton ATPase subunit C-like [K02148]
124695836: V-type proton ATPase subunit E-like [K02150]
124688122: V-type proton ATPase subunit G1-like [K02152]
124668336: V-type H+-transporting ATPase subunit e [K02153]
124687254: V-type proton ATPase 16 kDa proteolipid subunit-like [K02155]
124687274: V-type proton ATPase 16 kDa proteolipid subunit-like [K02155]
124700348: cytochrome c oxidase assembly protein COX11, mitochondrial-like [K02258]
124700381: cytochrome c oxidase assembly protein COX11, mitochondrial-like [K02258]
124688698: cytochrome c oxidase copper chaperone 2-like [K02260]
124689058: cytochrome c oxidase copper chaperone 1-like [K02260]
124687851: cytochrome c oxidase subunit 2 [K02261]
124656020: LOW QUALITY PROTEIN: cytochrome c oxidase subunit 3 [K02262]
124665123: putative cytochrome c oxidase subunit 5b-like [K02265]
124700283: cytochrome c oxidase subunit 6b-3-like [K02267]
124681272: plastocyanin, chloroplastic [K02638]
124684975: plastocyanin, chloroplastic-like [K02638]
124684977: plastocyanin, chloroplastic-like [K02638]
124650263: ferredoxin-6, chloroplastic-like [K02639]
124650301: ferredoxin, root R-B1-like [K02639]
124667071: ferredoxin, root R-B2-like [K02639]
124667115: ferredoxin, root R-B2-like [K02639]
124675365: ferredoxin-1-like [K02639]
124682061: ferredoxin-3, chloroplastic-like [K02639]
124683540: ferredoxin-like [K02639]
124691402: ferredoxin [K02639]
124692855: ferredoxin [K02639]
124700024: ferredoxin C 2, chloroplastic-like [K02639]
124700105: ferredoxin C 2, chloroplastic-like [K02639]
124703887: ferredoxin C 1, chloroplastic [K02639]
124674447: ferredoxin--NADP reductase, embryo isozyme, chloroplastic [K02641; EC 1.18.1.2]
124674944: ferredoxin--NADP reductase, embryo isozyme, chloroplastic-like [K02641; EC 1.18.1.2]
124684934: ferredoxin--NADP reductase, leaf isozyme 1, chloroplastic-like [K02641; EC 1.18.1.2]
124691496: ferredoxin--NADP reductase, leaf isozyme 1, chloroplastic-like [K02641; EC 1.18.1.2]
124691545: ferredoxin--NADP reductase, leaf isozyme 2, chloroplastic-like [K02641; EC 1.18.1.2]
124700730: ferredoxin--NADP reductase, root isozyme, chloroplastic-like [K02641; EC 1.18.1.2]
124702439: ferredoxin--NADP reductase, root isozyme, chloroplastic [K02641; EC 1.18.1.2]
124704596: photosystem I reaction center subunit II, chloroplastic [K02692]
124704628: photosystem I reaction center subunit II, chloroplastic-like [K02692]
124669268: photosystem I reaction center subunit IV, chloroplastic-like [K02693]
124669491: photosystem I reaction center subunit IV, chloroplastic-like [K02693]
124659775: photosystem I reaction center subunit III, chloroplastic-like [K02694]
124704439: photosystem I reaction center subunit III, chloroplastic [K02694]
124707145: photosystem I reaction center subunit VI, chloroplastic [K02695]
124669364: photosystem I reaction center subunit psaK, chloroplastic [K02698]
124676043: photosystem I reaction center subunit psaK, chloroplastic [K02698]
124659784: photosystem I reaction center subunit XI, chloroplastic [K02699]
124660964: photosystem I reaction center subunit XI, chloroplastic-like [K02699]
124652087: photosystem I reaction center subunit N, chloroplastic-like [K02701]
124654060: photosystem I reaction center subunit N, chloroplastic [K02701]
124679378: oxygen-evolving enhancer protein 1, chloroplastic-like [K02716]
124684831: oxygen-evolving enhancer protein 1, chloroplastic [K02716]
124670144: oxygen-evolving enhancer protein 2, chloroplastic-like [K02717]
124670314: oxygen-evolving enhancer protein 2, chloroplastic [K02717]
124694485: psbP-like protein 1, chloroplastic [K02717]
124701095: psbP-like protein 1, chloroplastic [K02717]
124704283: psbP-like protein 1, chloroplastic [K02717]
124693636: photosystem II reaction center W protein, chloroplastic-like [K02721]
124701514: uncharacterized protein LOC124701514 isoform X1 [K02721]
124701596: uncharacterized protein LOC124701596 isoform X1 [K02721]
124707346: photosystem II reaction center W protein, chloroplastic-like [K02721]
124708831: photosystem II reaction center W protein, chloroplastic-like [K02721]
124697358: photosystem II core complex proteins psbY, chloroplastic-like [K02723]
124697366: photosystem II core complex proteins psbY, chloroplastic-like [K02723]
124669202: photosystem II 10 kDa polypeptide, chloroplastic-like [K03541]
124669203: photosystem II 10 kDa polypeptide, chloroplastic [K03541]
124670674: photosystem II 10 kDa polypeptide, chloroplastic-like [K03541]
124670675: photosystem II 10 kDa polypeptide, chloroplastic-like [K03541]
124689126: photosystem II 10 kDa polypeptide, chloroplastic-like [K03541]
124659511: photosystem II 22 kDa protein 1, chloroplastic [K03542]
124665439: V-type H+-transporting ATPase 21kDa proteolipid subunit [K03661]
124680294: NADH dehydrogenase (ubiquinone) Fe-S protein 5 [K03938]
124687623: NADH dehydrogenase (ubiquinone) Fe-S protein 6 [K03939]
124650500: NADH dehydrogenase (ubiquinone) 1 alpha subcomplex subunit 1 [K03945]
124650595: acyl carrier protein 2, mitochondrial-like [K03955]
124681747: acyl carrier protein 2, mitochondrial-like [K03955]
124703251: acyl carrier protein 1, mitochondrial-like [K03955]
124694523: NADH dehydrogenase [ubiquinone] 1 beta subcomplex subunit 7-like [K03963]
124701302: NADH dehydrogenase [ubiquinone] 1 beta subcomplex subunit 7-like [K03963]
124684061: NADH dehydrogenase [ubiquinone] 1 beta subcomplex subunit 9-like [K03965]
124661050: GPI-anchor transamidase subunit S [K05291]
124690889: GPI-anchor transamidase subunit T [K05292]
124678275: cytochrome c-like [K08738]
124707869: cytochrome c-like [K08738]
124653085: oxygen-evolving enhancer protein 3, chloroplastic-like [K08901]
124670689: oxygen-evolving enhancer protein 3, chloroplastic-like [K08901]
124674005: photosynthetic NDH subunit of lumenal location 3, chloroplastic-like [K08901]
124675280: photosynthetic NDH subunit of lumenal location 3, chloroplastic-like [K08901]
124675322: photosynthetic NDH subunit of lumenal location 3, chloroplastic-like [K08901]
124675941: photosynthetic NDH subunit of lumenal location 3, chloroplastic-like [K08901]
124676996: oxygen-evolving enhancer protein 3, chloroplastic-like [K08901]
124687609: photosynthetic NDH subunit of lumenal location 3, chloroplastic-like [K08901]
124687926: photosynthetic NDH subunit of lumenal location 2, chloroplastic-like [K08901]
124692796: photosynthetic NDH subunit of lumenal location 2, chloroplastic-like [K08901]
124702395: photosystem II repair protein PSB27-H1, chloroplastic [K08902]
124667218: photosystem II reaction center PSB28 protein, chloroplastic-like [K08903]
124704681: photosystem II reaction center PSB28 protein, chloroplastic-like [K08903]
124651833: photosystem I reaction center subunit V, chloroplastic [K08905]
124675924: cytochrome c6, chloroplastic-like [K08906]
124678117: cytochrome c6, chloroplastic-like isoform X1 [K08906]
124685112: chlorophyll a-b binding protein 1B-21, chloroplastic [K08907]
124651861: photosystem I chlorophyll a/b-binding protein 6, chloroplastic-like [K08908]
124651962: photosystem I chlorophyll a/b-binding protein 6, chloroplastic-like [K08908]
124669963: chlorophyll a-b binding protein 7, chloroplastic-like [K08908]
124670643: chlorophyll a-b binding protein 7, chloroplastic-like [K08908]
124691266: chlorophyll a-b binding protein 8, chloroplastic-like [K08909]
124691983: chlorophyll a-b binding protein 8, chloroplastic-like [K08909]
124654058: chlorophyll a-b binding protein 1B-20, chloroplastic-like [K08910]
124657954: chlorophyll a-b binding protein 1B-20, chloroplastic-like [K08910]
124682686: chlorophyll a-b binding protein 4, chloroplastic-like [K08910]
124693246: photosystem I chlorophyll a/b-binding protein 5, chloroplastic-like [K08911]
124693248: photosystem I chlorophyll a/b-binding protein 5, chloroplastic-like [K08911]
124693267: photosystem I chlorophyll a/b-binding protein 5, chloroplastic-like [K08911]
124652539: chlorophyll a-b binding protein of LHCII type 1-like [K08912]
124652540: chlorophyll a-b binding protein of LHCII type 1-like [K08912]
124652669: chlorophyll a-b binding protein of LHCII type 1 [K08912]
124652670: chlorophyll a-b binding protein of LHCII type 1-like [K08912]
124654648: chlorophyll a-b binding protein of LHCII type 1-like [K08912]
124655064: chlorophyll a-b binding protein of LHCII type 1-like [K08912]
124655065: chlorophyll a-b binding protein of LHCII type 1-like [K08912]
124658163: chlorophyll a-b binding protein of LHCII type 1-like [K08912]
124660595: chlorophyll a-b binding protein of LHCII type 1-like [K08912]
124663180: chlorophyll a-b binding protein 1D [K08912]
124681060: chlorophyll a-b binding protein of LHCII type 1-like [K08912]
124685385: chlorophyll a-b binding protein of LHCII type 1-like [K08912]
124685463: chlorophyll a-b binding protein of LHCII type 1-like [K08912]
124691869: chlorophyll a-b binding protein of LHCII type 1-like [K08912]
124691870: chlorophyll a-b binding protein of LHCII type 1-like [K08912]
124691871: chlorophyll a-b binding protein of LHCII type 1-like [K08912]
124691890: chlorophyll a-b binding protein of LHCII type 1-like [K08912]
124691891: chlorophyll a-b binding protein of LHCII type 1-like [K08912]
124691892: chlorophyll a-b binding protein of LHCII type 1-like [K08912]
124691893: chlorophyll a-b binding protein of LHCII type 1-like [K08912]
124704008: chlorophyll a-b binding protein of LHCII type 1-like [K08912]
124707111: chlorophyll a-b binding protein of LHCII type 1-like [K08912]
124707901: chlorophyll a-b binding protein of LHCII type 1-like [K08912]
124708142: chlorophyll a-b binding protein of LHCII type 1-like [K08912]
124702771: chlorophyll a-b binding protein, chloroplastic [K08913]
124681392: chlorophyll a-b binding protein of LHCII type III, chloroplastic [K08914]
124678144: chlorophyll a-b binding protein CP29.2, chloroplastic-like [K08915]
124678744: chlorophyll a-b binding protein CP29.2, chloroplastic-like [K08915]
124703502: chlorophyll a-b binding protein CP26, chloroplastic-like [K08916]
124703627: chlorophyll a-b binding protein CP26, chloroplastic-like [K08916]
124669994: chlorophyll a-b binding protein CP24, chloroplastic-like [K08917]
124670088: chlorophyll a-b binding protein CP24, chloroplastic-like [K08917]
124692997: omega-6 fatty acid desaturase / acyl-lipid omega-6 desaturase (Delta-12 desaturase) [K10256; EC 1.14.19.6, 1.14.19.22]
124696219: NADH dehydrogenase [ubiquinone] 1 alpha subcomplex subunit 13-B [K11353]
124652757: chlorophyll a-b binding protein 7, chloroplastic-like [K14172]
124653181: chlorophyll a-b binding protein 7, chloroplastic-like isoform X1 [K14172]
124670052: photosystem I subunit O [K14332]
124653465: alpha-1,4-fucosyltransferase [K14412; EC 2.4.1.65]
124685403: beta-1,3-galactosyltransferase GALT1-like [K14413; EC 2.4.1.-]
124648232: probable isoprenylcysteine alpha-carbonyl methylesterase ICME [K15889; EC 3.1.1.-]
124661000: probable isoprenylcysteine alpha-carbonyl methylesterase ICMEL2 [K15889; EC 3.1.1.-]
124666593: probable isoprenylcysteine alpha-carbonyl methylesterase ICMEL2 [K15889; EC 3.1.1.-]
124666595: probable isoprenylcysteine alpha-carbonyl methylesterase ICMEL2 [K15889; EC 3.1.1.-]
124684149: probable isoprenylcysteine alpha-carbonyl methylesterase ICMEL1 [K15889; EC 3.1.1.-]
124652648: probable N-succinyldiaminopimelate aminotransferase DapC [K23977; EC 2.6.1.117]
124653875: probable N-succinyldiaminopimelate aminotransferase DapC [K23977; EC 2.6.1.117]
124708247: membrane-bound O-acyltransferase gup1-like [K25162]
124708255: membrane-bound O-acyltransferase gup1-like [K25162]

[Modules complete in this genome]
Lysine biosynthesis, DAP aminotransferase pathway, aspartate => lysine (M00527)
Jasmonic acid biosynthesis (M00113)
Valine/isoleucine biosynthesis, pyruvate => valine / 2-oxobutanoate => isoleucine (M00019)
Cysteine biosynthesis, serine => cysteine (M00021)
Shikimate pathway, phosphoenolpyruvate + erythrose-4P => chorismate (M00022)
Tryptophan biosynthesis, chorismate => tryptophan (M00023)
GABA (gamma-Aminobutyrate) shunt (M00027)
Riboflavin biosynthesis, plants and bacteria, GTP => riboflavin/FMN/FAD (M00125)
Tetrahydrofolate biosynthesis, GTP => THF (M00126)
Ethylene biosynthesis, methionine => ethylene (M00368)
C10-C20 isoprenoid biosynthesis, bacteria (M00364)
C10-C20 isoprenoid biosynthesis, plants (M00366)
Histidine biosynthesis, PRPP => histidine (M00026)
Ornithine biosynthesis, glutamate => ornithine (M00028)
Pyrimidine degradation, uracil => beta-alanine, thymine => 3-aminoisobutanoate (M00046)
De novo purine biosynthesis, PRPP + glutamine => IMP (M00048)
Adenine ribonucleotide biosynthesis, IMP => ADP,ATP (M00049)
Guanine ribonucleotide biosynthesis, IMP => GDP,GTP (M00050)
Pyrimidine ribonucleotide biosynthesis, UMP => UDP/UTP,CDP/CTP (M00052)
Inositol phosphate metabolism, Ins(1,3,4)P3 => phytate (M00132)
Polyamine biosynthesis, arginine => ornithine => putrescine (M00134)
Deoxyribonucleotide biosynthesis, ADP/GDP/CDP/UDP => dATP/dGTP/dCTP/dUTP (M00053)
Methionine salvage pathway (M00034)
Leucine degradation, leucine => acetoacetate + acetyl-CoA (M00036)
Tyrosine biosynthesis, chorismate => arogenate => tyrosine (M00040)
beta-Oxidation, acyl-CoA synthesis (M00086)
Flavanone biosynthesis, phenylalanine => naringenin (M00137)
Flavonoid biosynthesis, naringenin => pelargonidin (M00138)
N-glycan precursor biosynthesis (M00055)
Monolignol biosynthesis, phenylalanine/tyrosine => monolignol (M00039)
Tyrosine degradation, tyrosine => homogentisate (M00044)
Succinate dehydrogenase (ubiquinone) (M00148)
Citrate cycle, first carbon oxidation, oxaloacetate => 2-oxoglutarate (M00010)
Citrate cycle, second carbon oxidation, 2-oxoglutarate => oxaloacetate (M00011)
Glyoxylate cycle (M00012)
Glycolysis, core module involving three-carbon compounds (M00002)
Gluconeogenesis, oxaloacetate => fructose-6P (M00003)
PRPP biosynthesis, ribose-5P => PRPP (M00005)
Glycolysis (Embden-Meyerhof pathway), glucose => pyruvate (M00001)
Glutathione biosynthesis, glutamate => glutathione (M00118)
Fatty acid elongation in endoplasmic reticulum (M00415)
Pentose phosphate pathway, non-oxidative phase, fructose-6P => ribose-5P (M00007)
Citrate cycle (TCA cycle, Krebs cycle) (M00009)
Cyanogenic glycoside biosynthesis, tyrosine => dhurrin (M00369)
Coenzyme A biosynthesis, pantothenate => CoA (M00120)
Heme biosynthesis, plants and bacteria, glutamate => heme (M00121)
Biotin biosynthesis, pimeloyl-ACP/CoA => biotin (M00123)
C5 isoprenoid biosynthesis, mevalonate pathway (M00095)
C5 isoprenoid biosynthesis, non-mevalonate pathway (M00096)
Acylglycerol degradation (M00098)
Sphingosine biosynthesis (M00099)
Sphingosine degradation (M00100)
C4-dicarboxylic acid cycle, phosphoenolpyruvate carboxykinase type (M00170)
C4-dicarboxylic acid cycle, NAD - malic enzyme type (M00171)
C4-dicarboxylic acid cycle, NADP - malic enzyme type (M00172)
UDP-Glc biosynthesis, Glc => UDP-Glc (M00549)
Glycine cleavage system (M00621)
Assimilatory nitrate reduction, nitrate => ammonia (M00531)
N-glycosylation by oligosaccharyltransferase (M00072)
Isoleucine biosynthesis, threonine => 2-oxobutanoate => isoleucine (M00570)
Leucine biosynthesis, 2-oxoisovalerate => 2-oxoisocaproate (M00432)
Pectin degradation (M00081)
Fatty acid biosynthesis, elongation (M00083)
CAM (Crassulacean acid metabolism), dark (M00168)
Pyruvate oxidation, pyruvate => acetyl-CoA (M00307)
beta-Oxidation (M00087)
Triacylglycerol biosynthesis (M00089)
Phosphatidylethanolamine (PE) biosynthesis, ethanolamine => PE (M00092)
Ceramide biosynthesis (M00094)
CAM (Crassulacean acid metabolism), light (M00169)
Arginine biosynthesis, ornithine => arginine (M00844)
Glycogen biosynthesis, glucose-1P => glycogen/starch (M00854)
Lipoic acid biosynthesis, eukaryotes, octanoyl-ACP => dihydrolipoyl-H (M00882)
Molybdenum cofactor biosynthesis, GTP => molybdenum cofactor (M00880)
UDP-GlcNAc biosynthesis, eukaryotes, Fru-6P => UDP-GlcNAc (M00892)
Phenylalanine biosynthesis, chorismate => arogenate => phenylalanine (M00910)
Pyrimidine deoxyribonucleotide biosynthesis, UDP => dTTP (M00938)
Gibberellin A12 biosynthesis, plants, GAPP => GA12 (M00927)
Proline metabolism (M00972)
Phytosterol biosynthesis, squalene 2,3-epoxide => campesterol/sitosterol (M00917)
Phylloquinone biosynthesis, chorismate (+ phytyl-PP) => phylloquinol (M00932)
Plastoquinone biosynthesis, homogentisate + solanesyl-PP => plastoquinol (M00933)
Pyridoxal phosphate biosynthesis, R5P + glyceraldehyde-3P + glutamine => pyridoxal-P (M00916)
Thiamine biosynthesis, plants, AIR (+ NAD+) => TMP/thiamine/TPP (M00897)
Thiamine salvage pathway, HMP/HET => TMP (M00899)
UDP-L-Ara biosynthesis, L-Ala => UDP-L-Ala (M00998)
UDP-Xyl/L-Ara biosynthesis, UDP-Glc => UDP-Xyl => UDP-L-Ala (M00997)
Lutein biosynthesis, plants, lycopene => lutein (M01040)
UDP-GlcA/GalA biosynthesis, UDP-Glc => UDP-GlcA => UDP-GalA (M00999)
Sulfoquinovosyldiacylglycerol (SQDG) biosynthesis, glucose-1P => SQDG (M01048)
UDP-L-Rha biosynthesis, UDP-Glc => UDP-L-Rha (M01021)
UDP-GlcA biosynthesis, myo-inositol => GlcA => UDP-GlcA (M00994)
GDP-Man biosynthesis, Man => GDP-Man (M01015)
Assimilatory sulfate reduction, plants, sulfate => H2S (M00987)
Zeaxanthin biosynthesis, lycopene => beta-carotene => zeaxanthin (M01045)
GDP-Man biosynthesis, Fru-6P => GDP-Man (M01000)

[Related pathways]
Glycolysis / Gluconeogenesis; Citrate cycle (TCA cycle); Pentose phosphate pathway; Pentose and glucuronate interconversions; Fructose and mannose metabolism; Galactose metabolism; Ascorbate and aldarate metabolism; Fatty acid biosynthesis; Fatty acid elongation; Fatty acid degradation; Cutin, suberine and wax biosynthesis; Steroid biosynthesis; Ubiquinone and other terpenoid-quinone biosynthesis; Oxidative phosphorylation; Photosynthesis; Photosynthesis - antenna proteins; Arginine biosynthesis; Purine metabolism; Caffeine metabolism; Pyrimidine metabolism; Alanine, aspartate and glutamate metabolism; Glycine, serine and threonine metabolism; Monobactam biosynthesis; Cysteine and methionine metabolism; Valine, leucine and isoleucine degradation; Valine, leucine and isoleucine biosynthesis; Lysine biosynthesis; Lysine degradation; Arginine and proline metabolism; Histidine metabolism; Tyrosine metabolism; Phenylalanine metabolism; Tryptophan metabolism; Phenylalanine, tyrosine and tryptophan biosynthesis; Benzoxazinoid biosynthesis; beta-Alanine metabolism; Taurine and hypotaurine metabolism; Phosphonate and phosphinate metabolism; Selenocompound metabolism; Cyanoamino acid metabolism; D-Amino acid metabolism; Glutathione metabolism; Starch and sucrose metabolism; N-Glycan biosynthesis; Other glycan degradation; Various types of N-glycan biosynthesis; Other types of O-glycan biosynthesis; Amino sugar and nucleotide sugar metabolism; Glycosaminoglycan degradation; Exopolysaccharide biosynthesis; Glycerolipid metabolism; Inositol phosphate metabolism; Glycosylphosphatidylinositol (GPI)-anchor biosynthesis; Glycerophospholipid metabolism; Ether lipid metabolism; Arachidonic acid metabolism; Linoleic acid metabolism; alpha-Linolenic acid metabolism; Sphingolipid metabolism; Glycosphingolipid biosynthesis - lacto and neolacto series; Glycosphingolipid biosynthesis - globo and isoglobo series; Glycosphingolipid biosynthesis - ganglio series; Pyruvate metabolism; Glyoxylate and dicarboxylate metabolism; Propanoate metabolism; Butanoate metabolism; C5-Branched dibasic acid metabolism; One carbon pool by folate; Carbon fixation in photosynthetic organisms; Thiamine metabolism; Riboflavin metabolism; Vitamin B6 metabolism; Nicotinate and nicotinamide metabolism; Pantothenate and CoA biosynthesis; Biotin metabolism; Lipoic acid metabolism; Folate biosynthesis; Porphyrin metabolism; Terpenoid backbone biosynthesis; Monoterpenoid biosynthesis; Diterpenoid biosynthesis; Brassinosteroid biosynthesis; Carotenoid biosynthesis; Zeatin biosynthesis; Sesquiterpenoid and triterpenoid biosynthesis; Nitrogen metabolism; Sulfur metabolism; Phenylpropanoid biosynthesis; Flavonoid biosynthesis; Anthocyanin biosynthesis; Flavone and flavonol biosynthesis; Isoquinoline alkaloid biosynthesis; Tropane, piperidine and pyridine alkaloid biosynthesis; Betalain biosynthesis; Glucosinolate biosynthesis; Biosynthesis of various plant secondary metabolites; Biosynthesis of unsaturated fatty acids
